Galactose metabolism in Streptococcus agalactiae MRI Z1 212
Subsystem of AGORA2 Streptococcus agalactiae MRI Z1 212, a genome-scale metabolic model of Streptococcus agalactiae MRI Z1 212, version 2.01. It holds 10 reactions and 15 genes.

1. 6-phospho-beta-galactosidase (6PGALSZ2i), EC 3.2.1.85
   Water + Lactose 6-phosphate ⇌ 6-Phospho-D-galactose + beta D-glucose  (cytosol)
   Genes: SAG0160_RS115210 or WP_000169303.1

2. galactose-6-phosphate isomerase (GAL6PI), EC 5.3.1.26
   6-Phospho-D-galactose ⇌ D-Tagatose 6-phosphate  (cytosol)
   Genes: (SAG0160_RS115175 or SAG0160_RS119835) or (SAG0160_RS115180 or SAG0160_RS119840)

3. 2-dehydro-3-deoxy-6-phosphogalactonate aldolase (DDPGALA), EC 4.1.2.21
   2-Dehydro-3-deoxy-D-galactonate 6-phosphate ⇌ Glyceraldehyde 3-phosphate + Pyruvate  (cytosol)
   Genes: SAG0160_RS116020 or folB

4. Tagatose-bisphosphate aldolase (TGBPA), EC 4.1.2.40
   D-Tagatose 1,6-biphosphate ⇌ Dihydroxyacetone phosphate + Glyceraldehyde 3-phosphate  (cytosol)
   Genes: SAG0160_RS119850 or SAG0160_RS115190

5. Galactokinase (GALK), EC 2.7.1.6
   ATP + D-Galactose → ADP + D-galactopyranose 1-phosphate + proton  (cytosol)

6. Galactose-1-Phosphate Uridylyltransferase (GALT), EC 2.7.7.10, 2.7.7.64
   D-galactopyranose 1-phosphate + proton + UTP ⇌ Diphosphate + UDP-D-galactose(2-)  (cytosol)
   Genes: SAG0160_RS112810

7. UDPglucose 4-Epimerase (UDPG4E), EC 5.1.3.2
   UDPglucose ⇌ UDP-D-galactose(2-)  (cytosol)
   Genes: SAG0160_RS119875

8. UDPglucose-Hexose-1-Phosphate Uridylyltransferase (UGLT), EC 2.7.7.12
   D-galactopyranose 1-phosphate + UDPglucose ⇌ D-Glucose 1-phosphate + UDP-D-galactose(2-)  (cytosol)

9. UTP-Glucose-1-Phosphate Uridylyltransferase (GALU), EC 2.7.7.9
   D-Glucose 1-phosphate + proton + UTP ⇌ Diphosphate + UDPglucose  (cytosol)
   Genes: SAG0160_RS118645 or galU

10. 1,4-Lactone hydroxyacylhydrolase (LHAH)
   1,4-Lactone + Water ⇌ 4-Hydroxyacid + proton  (cytosol)
   Genes: WP_000240202.1